One subsystem of Burkholderia_sp._BT03_proteins_newids (pranjan77/syncom_tests), a genome-scale metabolic model of Burkholderia sp. BT03: 14 reactions and 22 genes.
The model file names no subsystems; reactions are grouped by the subsystem or pathway that their identifiers have in BiGG, VMH, KEGG or MetaCyc, so a group may be only a fragment of its pathway.

- 2 D-Alanine + ATP <=> ADP + D-Alanyl-D-alanine + H+ + Phosphate in the cytosol. D-alanine-D-alanine ligase (reversible) (EC 6.3.2.4), encoded by Burkholderia_sp__BT03_B5Z53_RS30315.
- D-Alanyl-D-alanine + ATP + UDP-N-acetylmuramoyl-L-alanyl-D-gamma-glutamyl-meso-2,6-diaminopimelate => ADP + H+ + Phosphate + UDP-N-acetylmuramoyl-L-alanyl-D-glutamyl-meso-2,6-diaminopimeloyl-D-alanyl-D-alanine in the cytosol. UDP-N-acetylmuramoyl-L-alanyl-D-glutamyl-meso-2,6-diaminopimeloyl-D-alanyl-D-alanine synthetase (EC 6.3.2.10), encoded by Burkholderia_sp__BT03_B5Z53_RS30345.
- Undecaprenyl phosphate + UDP-N-acetylmuramoyl-L-alanyl-D-glutamyl-meso-2,6-diaminopimeloyl-D-alanyl-D-alanine => Undecaprenyl-diphospho-N-acetylmuramoyl-L-alanyl-D-glutamyl-meso-2,6-diaminopimeloyl-D-alanyl-D-alanine + UMP in the cytosol. Phospho-N-acetylmuramoyl-pentapeptide-transferase (meso-2,6-diaminopimelate) (EC 2.7.8.13), encoded by Burkholderia_sp__BT03_B5Z53_RS30340.
- UDP-N-acetyl-D-glucosamine + Undecaprenyl-diphospho-N-acetylmuramoyl-L-alanyl-D-glutamyl-meso-2,6-diaminopimeloyl-D-alanyl-D-alanine => H+ + Undecaprenyl-diphospho-N-acetylmuramoyl-(N-acetylglucosamine)-L-ala-D-glu-meso-2,6-diaminopimeloyl-D-ala-D-ala + UDP in the cytosol. UDP-N-acetylglucosamine-N-acetylmuramyl-(pentapeptide)pyrophosphoryl-undecaprenol N-acetylglucosamine transferase (EC 2.4.1.227), encoded by Burkholderia_sp__BT03_B5Z53_RS30325.
- ATP [cytosol] + CoA [cytosol] + Decanoate (n-C10:0) [periplasm] + H+ [periplasm] => AMP [cytosol] + Decanoyl-CoA (n-C10:0CoA) [cytosol] + H+ [cytosol] + Diphosphate [cytosol]. Fatty-acid-CoA ligase (decanoate transport via vectoral Co-A coupling), encoded by Burkholderia_sp__BT03_B5Z53_RS01065 or Burkholderia_sp__BT03_B5Z53_RS24780 or Burkholderia_sp__BT03_B5Z53_RS25750 or Burkholderia_sp__BT03_B5Z53_RS32280 or Burkholderia_sp__BT03_B5Z53_RS48995.
- Acetyl-CoA + D-Glucosamine 1-phosphate => N-Acetyl-D-glucosamine 1-phosphate + CoA + H+ in the cytosol. Glucosamine-1-phosphate N-acetyltransferase (EC 2.3.1.157, 2.3.1.4), encoded by Burkholderia_sp__BT03_B5Z53_RS31555.
- D-Glucose 1-phosphate + H+ + UTP => Diphosphate + UDPglucose in the cytosol. UTP-glucose-1-phosphate uridylyltransferase (irreversible) (EC 2.7.7.64, 2.7.7.9), encoded by Burkholderia_sp__BT03_B5Z53_RS23400 or Burkholderia_sp__BT03_B5Z53_RS29280 or Burkholderia_sp__BT03_B5Z53_RS37830.
- D-Glutamate <=> L-Glutamate in the cytosol. Glutamate racemase (EC 5.1.1.3), encoded by Burkholderia_sp__BT03_B5Z53_RS18750 or Burkholderia_sp__BT03_B5Z53_RS25850.
- D-Glucosamine 1-phosphate <=> D-Glucosamine 6-phosphate in the cytosol. Phosphoglucosamine mutase (EC 5.4.2.10), encoded by Burkholderia_sp__BT03_B5Z53_RS28125 or Burkholderia_sp__BT03_B5Z53_RS37545.
- L-Alanine + ATP + UDP-N-acetylmuramate => ADP + H+ + Phosphate + UDP-N-acetylmuramoyl-L-alanine in the cytosol. UDP-N-acetylmuramoyl-L-alanine synthetase (EC 6.3.2.8), encoded by Burkholderia_sp__BT03_B5Z53_RS30040 or Burkholderia_sp__BT03_B5Z53_RS30320.
- ATP + D-Glutamate + UDP-N-acetylmuramoyl-L-alanine => ADP + H+ + Phosphate + UDP-N-acetylmuramoyl-L-alanyl-D-glutamate in the cytosol. UDP-N-acetylmuramoyl-L-alanyl-D-glutamate synthetase (EC 6.3.2.9), encoded by Burkholderia_sp__BT03_B5Z53_RS30335.
- Meso-2,6-Diaminoheptanedioate + ATP + UDP-N-acetylmuramoyl-L-alanyl-D-glutamate => ADP + H+ + Phosphate + UDP-N-acetylmuramoyl-L-alanyl-D-gamma-glutamyl-meso-2,6-diaminopimelate in the cytosol. UDP-N-acetylmuramoyl-L-alanyl-D-glutamyl-meso-2,6-diaminopimelate synthetase (EC 6.3.2.13), encoded by Burkholderia_sp__BT03_B5Z53_RS30350.
- H2O + Undecaprenyl diphosphate => H+ + Phosphate + Undecaprenyl phosphate in the extracellular space. Undecaprenyl-diphosphatase (periplasm), encoded by Burkholderia_sp__BT03_B5Z53_RS37660.
- Undecaprenyl phosphate [extracellular space] => Undecaprenyl phosphate [cytosol]. Undecaprenyl phosphate transport (external to cytoplasm), no gene assigned.

Genes: Burkholderia_sp__BT03_B5Z53_RS30315, Burkholderia_sp__BT03_B5Z53_RS01065, Burkholderia_sp__BT03_B5Z53_RS24780, Burkholderia_sp__BT03_B5Z53_RS25750, Burkholderia_sp__BT03_B5Z53_RS32280, Burkholderia_sp__BT03_B5Z53_RS48995, Burkholderia_sp__BT03_B5Z53_RS31555, Burkholderia_sp__BT03_B5Z53_RS23400, Burkholderia_sp__BT03_B5Z53_RS29280, Burkholderia_sp__BT03_B5Z53_RS37830, Burkholderia_sp__BT03_B5Z53_RS18750, Burkholderia_sp__BT03_B5Z53_RS25850, Burkholderia_sp__BT03_B5Z53_RS30340, Burkholderia_sp__BT03_B5Z53_RS28125, Burkholderia_sp__BT03_B5Z53_RS37545, Burkholderia_sp__BT03_B5Z53_RS30350, Burkholderia_sp__BT03_B5Z53_RS30325, Burkholderia_sp__BT03_B5Z53_RS30335, Burkholderia_sp__BT03_B5Z53_RS30040, Burkholderia_sp__BT03_B5Z53_RS30320, Burkholderia_sp__BT03_B5Z53_RS37660, Burkholderia_sp__BT03_B5Z53_RS30345

Subsystem: Cell Envelope Biosynthesis